Fatty acid metabolism - Marivirga tractuosa
KEGG pathway mtt01212
Organism: Marivirga tractuosa (Prokaryotes > Bacteria > Bacteroidota > Marivirga)
Genes are placed on KEGG's reference pathway by orthology. The organism may not use every step.
Class: Pathway map

Fatty acid biosynthesis, elongation (module M00083, complete in this genome):
1. Acetyl-[acyl-carrier protein] + Malonyl-[acyl-carrier protein] => Acetoacetyl-[acp]. Acetyl-[acyl-carrier protein] + Malonyl-[acyl-carrier protein] <=> Acetoacetyl-[acp] + CO2 + Acyl-carrier protein (R04355, EC 2.3.1.179). Catalysed by 3-oxoacyl-[acyl-carrier-protein] synthase II: Ftrac_1172.
2. Acetoacetyl-[acp] => (3R)-3-Hydroxybutanoyl-[acyl-carrier protein]. (3R)-3-Hydroxybutanoyl-[acyl-carrier protein] + NADP+ <=> Acetoacetyl-[acp] + NADPH + H+ (R04533, EC 1.1.1.100). Catalysed by 3-oxoacyl-[acyl-carrier protein] reductase: Ftrac_0336, Ftrac_2149, Ftrac_2831, Ftrac_3320, Ftrac_3635.
3. (3R)-3-Hydroxybutanoyl-[acyl-carrier protein] => But-2-enoyl-[acyl-carrier protein]. (3R)-3-Hydroxybutanoyl-[acyl-carrier protein] <=> But-2-enoyl-[acyl-carrier protein] + H2O (R04428, EC 4.2.1.59). Catalysed by UDP-3-O-[3-hydroxymyristoyl] N-acetylglucosamine deacetylase / 3-hydroxyacyl-[acyl-carrier-protein] dehydratase: Ftrac_3533.
4. But-2-enoyl-[acyl-carrier protein] => Butyryl-[acp]. Butyryl-[acp] + NAD+ <=> But-2-enoyl-[acyl-carrier protein] + NADH + H+ (R04429, EC 1.3.1.9). Catalysed by enoyl-[acyl-carrier protein] reductase I: Ftrac_0317. Alternatively: Butyryl-[acp] + NADP+ <=> But-2-enoyl-[acyl-carrier protein] + NADPH + H+ (R04430, EC 1.3.1.10). Catalysed by enoyl-[acyl-carrier protein] reductase I: Ftrac_0317.
5. Butyryl-[acp] + Malonyl-[acyl-carrier protein] => 3-Oxohexanoyl-[acp]. Butyryl-[acp] + Malonyl-[acyl-carrier protein] <=> 3-Oxohexanoyl-[acp] + CO2 + Acyl-carrier protein (R04952, EC 2.3.1.179). Catalysed by 3-oxoacyl-[acyl-carrier-protein] synthase II: Ftrac_1172.
6. 3-Oxohexanoyl-[acp] => (3R)-3-Hydroxyhexanoyl-[acyl-carrier protein]. (3R)-3-Hydroxyhexanoyl-[acyl-carrier protein] + NADP+ <=> 3-Oxohexanoyl-[acp] + NADPH + H+ (R04953, EC 1.1.1.100). Catalysed by 3-oxoacyl-[acyl-carrier protein] reductase: Ftrac_0336, Ftrac_2149, Ftrac_2831, Ftrac_3320, Ftrac_3635.
7. (3R)-3-Hydroxyhexanoyl-[acyl-carrier protein] => trans-Hex-2-enoyl-[acp]. (3R)-3-Hydroxyhexanoyl-[acyl-carrier protein] <=> trans-Hex-2-enoyl-[acp] + H2O (R04954, EC 4.2.1.59). Catalysed by UDP-3-O-[3-hydroxymyristoyl] N-acetylglucosamine deacetylase / 3-hydroxyacyl-[acyl-carrier-protein] dehydratase: Ftrac_3533.
8. trans-Hex-2-enoyl-[acp] => Hexanoyl-[acp]. Hexanoyl-[acp] + NAD+ <=> trans-Hex-2-enoyl-[acp] + NADH + H+ (R04955, EC 1.3.1.9). Catalysed by enoyl-[acyl-carrier protein] reductase I: Ftrac_0317. Alternatively: Hexanoyl-[acp] + NADP+ <=> trans-Hex-2-enoyl-[acp] + NADPH + H+ (R04956, EC 1.3.1.10). Catalysed by enoyl-[acyl-carrier protein] reductase I: Ftrac_0317.
9. Hexanoyl-[acp] + Malonyl-[acyl-carrier protein] => 3-Oxooctanoyl-[acp]. Hexanoyl-[acp] + Malonyl-[acyl-carrier protein] <=> 3-Oxooctanoyl-[acp] + CO2 + Acyl-carrier protein (R04957, EC 2.3.1.179). Catalysed by 3-oxoacyl-[acyl-carrier-protein] synthase II: Ftrac_1172.
10. 3-Oxooctanoyl-[acp] => (3R)-3-Hydroxyoctanoyl-[acyl-carrier protein]. (3R)-3-Hydroxyoctanoyl-[acyl-carrier protein] + NADP+ <=> 3-Oxooctanoyl-[acp] + NADPH + H+ (R04536, EC 1.1.1.100). Catalysed by 3-oxoacyl-[acyl-carrier protein] reductase: Ftrac_0336, Ftrac_2149, Ftrac_2831, Ftrac_3320, Ftrac_3635.
11. (3R)-3-Hydroxyoctanoyl-[acyl-carrier protein] => trans-Oct-2-enoyl-[acp]. (3R)-3-Hydroxyoctanoyl-[acyl-carrier protein] <=> trans-Oct-2-enoyl-[acp] + H2O (R04537, EC 4.2.1.59). Catalysed by UDP-3-O-[3-hydroxymyristoyl] N-acetylglucosamine deacetylase / 3-hydroxyacyl-[acyl-carrier-protein] dehydratase: Ftrac_3533.
12. trans-Oct-2-enoyl-[acp] => Octanoyl-[acp]. Octanoyl-[acp] + NAD+ <=> trans-Oct-2-enoyl-[acp] + NADH + H+ (R04958, EC 1.3.1.9). Catalysed by enoyl-[acyl-carrier protein] reductase I: Ftrac_0317. Alternatively: Octanoyl-[acp] + NADP+ <=> trans-Oct-2-enoyl-[acp] + NADPH + H+ (R04959, EC 1.3.1.10). Catalysed by enoyl-[acyl-carrier protein] reductase I: Ftrac_0317.
13. Octanoyl-[acp] + Malonyl-[acyl-carrier protein] => 3-Oxodecanoyl-[acp]. Octanoyl-[acp] + Malonyl-[acyl-carrier protein] <=> 3-Oxodecanoyl-[acp] + CO2 + Acyl-carrier protein (R04960, EC 2.3.1.179). Catalysed by 3-oxoacyl-[acyl-carrier-protein] synthase II: Ftrac_1172.
14. 3-Oxodecanoyl-[acp] => (3R)-3-Hydroxydecanoyl-[acyl-carrier protein]. (3R)-3-Hydroxydecanoyl-[acyl-carrier protein] + NADP+ <=> 3-Oxodecanoyl-[acp] + NADPH (R04534, EC 1.1.1.100). Catalysed by 3-oxoacyl-[acyl-carrier protein] reductase: Ftrac_0336, Ftrac_2149, Ftrac_2831, Ftrac_3320, Ftrac_3635.
15. (3R)-3-Hydroxydecanoyl-[acyl-carrier protein] => trans-Dec-2-enoyl-[acp]. (3R)-3-Hydroxydecanoyl-[acyl-carrier protein] <=> trans-Dec-2-enoyl-[acp] + H2O (R04535, EC 4.2.1.59). Catalysed by UDP-3-O-[3-hydroxymyristoyl] N-acetylglucosamine deacetylase / 3-hydroxyacyl-[acyl-carrier-protein] dehydratase: Ftrac_3533.
16. trans-Dec-2-enoyl-[acp] => Decanoyl-[acp]. Decanoyl-[acp] + NAD+ <=> trans-Dec-2-enoyl-[acp] + NADH + H+ (R04961, EC 1.3.1.9). Catalysed by enoyl-[acyl-carrier protein] reductase I: Ftrac_0317. Alternatively: Decanoyl-[acp] + NADP+ <=> trans-Dec-2-enoyl-[acp] + NADPH + H+ (R04962, EC 1.3.1.10). Catalysed by enoyl-[acyl-carrier protein] reductase I: Ftrac_0317.
17. Decanoyl-[acp] + Malonyl-[acyl-carrier protein] => 3-Oxododecanoyl-[acp]. Decanoyl-[acp] + Malonyl-[acyl-carrier protein] <=> 3-Oxododecanoyl-[acp] + CO2 + Acyl-carrier protein (R04963, EC 2.3.1.179). Catalysed by 3-oxoacyl-[acyl-carrier-protein] synthase II: Ftrac_1172.
18. 3-Oxododecanoyl-[acp] => (3R)-3-Hydroxydodecanoyl-[acyl-carrier protein]. (3R)-3-Hydroxydodecanoyl-[acyl-carrier protein] + NADP+ <=> 3-Oxododecanoyl-[acp] + NADPH + H+ (R04964, EC 1.1.1.100). Catalysed by 3-oxoacyl-[acyl-carrier protein] reductase: Ftrac_0336, Ftrac_2149, Ftrac_2831, Ftrac_3320, Ftrac_3635.
19. (3R)-3-Hydroxydodecanoyl-[acyl-carrier protein] => trans-Dodec-2-enoyl-[acp]. (3R)-3-Hydroxydodecanoyl-[acyl-carrier protein] <=> trans-Dodec-2-enoyl-[acp] + H2O (R04965, EC 4.2.1.59). Catalysed by UDP-3-O-[3-hydroxymyristoyl] N-acetylglucosamine deacetylase / 3-hydroxyacyl-[acyl-carrier-protein] dehydratase: Ftrac_3533.
20. trans-Dodec-2-enoyl-[acp] => Dodecanoyl-[acyl-carrier protein]. Dodecanoyl-[acyl-carrier protein] + NAD+ <=> trans-Dodec-2-enoyl-[acp] + NADH + H+ (R04724, EC 1.3.1.9). Catalysed by enoyl-[acyl-carrier protein] reductase I: Ftrac_0317. Alternatively: Dodecanoyl-[acyl-carrier protein] + NADP+ <=> trans-Dodec-2-enoyl-[acp] + NADPH + H+ (R04725, EC 1.3.1.10). Catalysed by enoyl-[acyl-carrier protein] reductase I: Ftrac_0317.
21. Dodecanoyl-[acyl-carrier protein] + Malonyl-[acyl-carrier protein] => 3-Oxotetradecanoyl-[acp]. Dodecanoyl-[acyl-carrier protein] + Malonyl-[acyl-carrier protein] <=> 3-Oxotetradecanoyl-[acp] + CO2 + Acyl-carrier protein (R04726, EC 2.3.1.179). Catalysed by 3-oxoacyl-[acyl-carrier-protein] synthase II: Ftrac_1172.
22. 3-Oxotetradecanoyl-[acp] => (3R)-3-Hydroxytetradecanoyl-[acyl-carrier protein]. (3R)-3-Hydroxytetradecanoyl-[acyl-carrier protein] + NADP+ <=> 3-Oxotetradecanoyl-[acp] + NADPH + H+ (R04566, EC 1.1.1.100). Catalysed by 3-oxoacyl-[acyl-carrier protein] reductase: Ftrac_0336, Ftrac_2149, Ftrac_2831, Ftrac_3320, Ftrac_3635.
23. (3R)-3-Hydroxytetradecanoyl-[acyl-carrier protein] => trans-Tetradec-2-enoyl-[acp]. (3R)-3-Hydroxytetradecanoyl-[acyl-carrier protein] <=> trans-Tetradec-2-enoyl-[acp] + H2O (R04568, EC 4.2.1.59). Catalysed by UDP-3-O-[3-hydroxymyristoyl] N-acetylglucosamine deacetylase / 3-hydroxyacyl-[acyl-carrier-protein] dehydratase: Ftrac_3533.
24. trans-Tetradec-2-enoyl-[acp] => Tetradecanoyl-[acp]. Tetradecanoyl-[acp] + NAD+ <=> trans-Tetradec-2-enoyl-[acp] + NADH + H+ (R04966, EC 1.3.1.9). Catalysed by enoyl-[acyl-carrier protein] reductase I: Ftrac_0317. Alternatively: Tetradecanoyl-[acp] + NADP+ <=> trans-Tetradec-2-enoyl-[acp] + NADPH + H+ (R04967, EC 1.3.1.10). Catalysed by enoyl-[acyl-carrier protein] reductase I: Ftrac_0317.
25. Tetradecanoyl-[acp] + Malonyl-[acyl-carrier protein] => 3-Oxohexadecanoyl-[acp]. Tetradecanoyl-[acp] + Malonyl-[acyl-carrier protein] <=> 3-Oxohexadecanoyl-[acp] + CO2 + Acyl-carrier protein (R04968, EC 2.3.1.179). Catalysed by 3-oxoacyl-[acyl-carrier-protein] synthase II: Ftrac_1172.
26. 3-Oxohexadecanoyl-[acp] => (3R)-3-Hydroxypalmitoyl-[acyl-carrier protein]. (3R)-3-Hydroxypalmitoyl-[acyl-carrier protein] + NADP+ <=> 3-Oxohexadecanoyl-[acp] + NADPH + H+ (R04543, EC 1.1.1.100). Catalysed by 3-oxoacyl-[acyl-carrier protein] reductase: Ftrac_0336, Ftrac_2149, Ftrac_2831, Ftrac_3320, Ftrac_3635.
27. (3R)-3-Hydroxypalmitoyl-[acyl-carrier protein] => trans-Hexadec-2-enoyl-[acp]. (3R)-3-Hydroxypalmitoyl-[acyl-carrier protein] <=> trans-Hexadec-2-enoyl-[acp] + H2O (R04544, EC 4.2.1.59). Catalysed by UDP-3-O-[3-hydroxymyristoyl] N-acetylglucosamine deacetylase / 3-hydroxyacyl-[acyl-carrier-protein] dehydratase: Ftrac_3533.
28. trans-Hexadec-2-enoyl-[acp] => Hexadecanoyl-[acp]. Hexadecanoyl-[acp] + NAD+ <=> trans-Hexadec-2-enoyl-[acp] + NADH + H+ (R04969, EC 1.3.1.9). Catalysed by enoyl-[acyl-carrier protein] reductase I: Ftrac_0317. Alternatively: Hexadecanoyl-[acp] + NADP+ <=> trans-Hexadec-2-enoyl-[acp] + NADPH + H+ (R04970, EC 1.3.1.10). Catalysed by enoyl-[acyl-carrier protein] reductase I: Ftrac_0317.

beta-Oxidation (module M00087, complete in this genome):
1. Palmitoyl-CoA => trans-Hexadec-2-enoyl-CoA. Palmitoyl-CoA + FAD <=> trans-Hexadec-2-enoyl-CoA + FADH2 (R01279, EC 1.3.3.6). Catalysed by acyl-CoA oxidase: Ftrac_1371.
2. trans-Hexadec-2-enoyl-CoA <=> (S)-3-Hydroxyhexadecanoyl-CoA. (S)-3-Hydroxyhexadecanoyl-CoA <=> trans-Hexadec-2-enoyl-CoA + H2O (R04738, EC 4.2.1.17). Catalysed by enoyl-CoA hydratase: Ftrac_3721.
3. (S)-3-Hydroxyhexadecanoyl-CoA <=> 3-Oxopalmitoyl-CoA. (S)-3-Hydroxyhexadecanoyl-CoA + NAD+ <=> 3-Oxopalmitoyl-CoA + NADH + H+ (R04737, EC 1.1.1.35). Catalysed by 3-hydroxyacyl-CoA dehydrogenase: Ftrac_1686.
4. 3-Oxopalmitoyl-CoA <=> Tetradecanoyl-CoA + Acetyl-CoA. Tetradecanoyl-CoA + Acetyl-CoA <=> CoA + 3-Oxopalmitoyl-CoA (R03991, EC 2.3.1.16). Catalysed by acetyl-CoA acyltransferase: Ftrac_1684.
5. Tetradecanoyl-CoA => trans-Tetradec-2-enoyl-CoA. Tetradecanoyl-CoA + FAD <=> trans-Tetradec-2-enoyl-CoA + FADH2 (R03990, EC 1.3.3.6). Catalysed by acyl-CoA oxidase: Ftrac_1371.
6. trans-Tetradec-2-enoyl-CoA <=> (S)-3-Hydroxytetradecanoyl-CoA. (S)-3-Hydroxytetradecanoyl-CoA <=> trans-Tetradec-2-enoyl-CoA + H2O (R04740, EC 4.2.1.17). Catalysed by enoyl-CoA hydratase: Ftrac_3721.
7. (S)-3-Hydroxytetradecanoyl-CoA <=> 3-Oxotetradecanoyl-CoA. (S)-3-Hydroxytetradecanoyl-CoA + NAD+ <=> 3-Oxotetradecanoyl-CoA + NADH (R04739, EC 1.1.1.35). Catalysed by 3-hydroxyacyl-CoA dehydrogenase: Ftrac_1686.
8. 3-Oxotetradecanoyl-CoA <=> Lauroyl-CoA + Acetyl-CoA. Lauroyl-CoA + Acetyl-CoA <=> CoA + 3-Oxotetradecanoyl-CoA (R03858, EC 2.3.1.16). Catalysed by acetyl-CoA acyltransferase: Ftrac_1684.
9. Lauroyl-CoA => 2-trans-Dodecenoyl-CoA. Lauroyl-CoA + FAD <=> 2-trans-Dodecenoyl-CoA + FADH2 (R03857, EC 1.3.3.6). Catalysed by acyl-CoA oxidase: Ftrac_1371.
10. 2-trans-Dodecenoyl-CoA <=> (S)-3-Hydroxydodecanoyl-CoA. (S)-3-Hydroxydodecanoyl-CoA <=> 2-trans-Dodecenoyl-CoA + H2O (R04170, EC 4.2.1.17). Catalysed by enoyl-CoA hydratase: Ftrac_3721.
11. (S)-3-Hydroxydodecanoyl-CoA <=> 3-Oxododecanoyl-CoA. (S)-3-Hydroxydodecanoyl-CoA + NAD+ <=> 3-Oxododecanoyl-CoA + NADH + H+ (R04741, EC 1.1.1.35). Catalysed by 3-hydroxyacyl-CoA dehydrogenase: Ftrac_1686.
12. 3-Oxododecanoyl-CoA <=> Decanoyl-CoA + Acetyl-CoA. Decanoyl-CoA + Acetyl-CoA <=> CoA + 3-Oxododecanoyl-CoA (R04742, EC 2.3.1.16). Catalysed by acetyl-CoA acyltransferase: Ftrac_1684.
13. Decanoyl-CoA => trans-Dec-2-enoyl-CoA. Decanoyl-CoA + FAD <=> trans-Dec-2-enoyl-CoA + FADH2 (R04754, EC 1.3.3.6). Catalysed by acyl-CoA oxidase: Ftrac_1371.
14. trans-Dec-2-enoyl-CoA <=> (S)-Hydroxydecanoyl-CoA. (S)-Hydroxydecanoyl-CoA <=> trans-Dec-2-enoyl-CoA + H2O (R04744, EC 4.2.1.17). Catalysed by enoyl-CoA hydratase: Ftrac_3721.
15. (S)-Hydroxydecanoyl-CoA <=> 3-Oxodecanoyl-CoA. (S)-Hydroxydecanoyl-CoA + NAD+ <=> 3-Oxodecanoyl-CoA + NADH + H+ (R04743, EC 1.1.1.35). Catalysed by 3-hydroxyacyl-CoA dehydrogenase: Ftrac_1686.
16. 3-Oxodecanoyl-CoA <=> Octanoyl-CoA + Acetyl-CoA. Octanoyl-CoA + Acetyl-CoA <=> CoA + 3-Oxodecanoyl-CoA (R03778, EC 2.3.1.16). Catalysed by acetyl-CoA acyltransferase: Ftrac_1684.
17. Octanoyl-CoA => trans-Oct-2-enoyl-CoA. Octanoyl-CoA + FAD <=> trans-Oct-2-enoyl-CoA + FADH2 (R03777, EC 1.3.3.6). Catalysed by acyl-CoA oxidase: Ftrac_1371.
18. trans-Oct-2-enoyl-CoA <=> (S)-3-Hydroxyoctanoyl-CoA. (S)-3-Hydroxyoctanoyl-CoA <=> trans-Oct-2-enoyl-CoA + H2O (R04746, EC 4.2.1.17). Catalysed by enoyl-CoA hydratase: Ftrac_3721.
19. (S)-3-Hydroxyoctanoyl-CoA <=> 3-Oxooctanoyl-CoA. (S)-3-Hydroxyoctanoyl-CoA + NAD+ <=> 3-Oxooctanoyl-CoA + NADH + H+ (R04745, EC 1.1.1.35). Catalysed by 3-hydroxyacyl-CoA dehydrogenase: Ftrac_1686.
20. 3-Oxooctanoyl-CoA <=> Hexanoyl-CoA + Acetyl-CoA. Hexanoyl-CoA + Acetyl-CoA <=> CoA + 3-Oxooctanoyl-CoA (R04747, EC 2.3.1.16). Catalysed by acetyl-CoA acyltransferase: Ftrac_1684.
21. Hexanoyl-CoA => trans-Hex-2-enoyl-CoA. Hexanoyl-CoA + FAD <=> trans-Hex-2-enoyl-CoA + FADH2 (R04751, EC 1.3.3.6). Catalysed by acyl-CoA oxidase: Ftrac_1371.
22. trans-Hex-2-enoyl-CoA <=> (S)-Hydroxyhexanoyl-CoA. (S)-Hydroxyhexanoyl-CoA <=> trans-Hex-2-enoyl-CoA + H2O (R04749, EC 4.2.1.17). Catalysed by enoyl-CoA hydratase: Ftrac_3721.
23. (S)-Hydroxyhexanoyl-CoA <=> 3-Oxohexanoyl-CoA. (S)-Hydroxyhexanoyl-CoA + NAD+ <=> 3-Oxohexanoyl-CoA + NADH + H+ (R04748, EC 1.1.1.35). Catalysed by 3-hydroxyacyl-CoA dehydrogenase: Ftrac_1686.
24. 3-Oxohexanoyl-CoA <=> Butanoyl-CoA + Acetyl-CoA. Acetyl-CoA + Butanoyl-CoA <=> CoA + 3-Oxohexanoyl-CoA (R01177, EC 2.3.1.16, 2.3.1.9). Catalysed by acetyl-CoA C-acetyltransferase: Ftrac_1202, Ftrac_2310; acetyl-CoA acyltransferase: Ftrac_1684.
25. Butanoyl-CoA <=> Crotonoyl-CoA. Butanoyl-CoA + FAD <=> FADH2 + Crotonoyl-CoA (R01175, EC 1.3.3.6). Catalysed by acyl-CoA oxidase: Ftrac_1371.
26. Crotonoyl-CoA <=> (S)-3-Hydroxybutanoyl-CoA. (S)-3-Hydroxybutanoyl-CoA <=> Crotonoyl-CoA + H2O (R03026, EC 4.2.1.17). Catalysed by enoyl-CoA hydratase: Ftrac_3721.
27. (S)-3-Hydroxybutanoyl-CoA <=> Acetoacetyl-CoA. (S)-3-Hydroxybutanoyl-CoA + NAD+ <=> Acetoacetyl-CoA + NADH + H+ (R01975, EC 1.1.1.35). Catalysed by 3-hydroxyacyl-CoA dehydrogenase: Ftrac_1686.
28. Acetoacetyl-CoA <=> Acetyl-CoA. 2 Acetyl-CoA <=> CoA + Acetoacetyl-CoA (R00238, EC 2.3.1.16, 2.3.1.9). Catalysed by acetyl-CoA C-acetyltransferase: Ftrac_1202, Ftrac_2310; acetyl-CoA acyltransferase: Ftrac_1684.

Fatty acid biosynthesis, initiation (module M00082, complete in this genome):
1. Acetyl-CoA => Malonyl-CoA. ATP + Acetyl-CoA + HCO3- <=> ADP + Orthophosphate + Malonyl-CoA (R00742, EC 6.4.1.2). Catalysed by acetyl-CoA carboxylase, biotin carboxylase subunit: Ftrac_3202; acetyl-CoA carboxylase carboxyl transferase subunit alpha: Ftrac_0182; acetyl-CoA carboxylase carboxyl transferase subunit beta: Ftrac_1693; acetyl-CoA carboxylase biotin carboxyl carrier protein: Ftrac_3201.
2. Malonyl-CoA => Malonyl-[acyl-carrier protein]. Malonyl-CoA + Acyl-carrier protein <=> CoA + Malonyl-[acyl-carrier protein] (R01626, EC 2.3.1.39). Catalysed by [acyl-carrier-protein] S-malonyltransferase: Ftrac_3246.
3. From the substrate of step 1: Acetyl-CoA => Acetyl-[acyl-carrier protein]. Reaction R01624. No gene is listed for this step.
4. Acetyl-[acyl-carrier protein] + Malonyl-[acyl-carrier protein] => Acetoacetyl-[acp]. Reaction R04355 (Ftrac_1172), as in step 1 of module M00083.
- Alternative to steps 3-4: Acetyl-CoA + Malonyl-[acyl-carrier protein] => Acetoacetyl-[acp]. Acetyl-CoA + Malonyl-[acyl-carrier protein] <=> Acetoacetyl-[acp] + CoA + CO2 (R10707, EC 2.3.1.180). Catalysed by 3-oxoacyl-[acyl-carrier-protein] synthase III: Ftrac_0753, Ftrac_1695, Ftrac_3199, Ftrac_3634.

Further reactions:
- (6Z,9Z,12Z,15Z,18Z,21Z)-Tetracosahexaenoyl-CoA => (2E,6Z,9Z,12Z,15Z,18Z,21Z)-Tetracosaheptaenoyl-CoA. (6Z,9Z,12Z,15Z,18Z,21Z)-Tetracosahexaenoyl-CoA + Oxygen <=> (2E,6Z,9Z,12Z,15Z,18Z,21Z)-Tetracosaheptaenoyl-CoA + Hydrogen peroxide (R07934, EC 1.3.3.6). Catalysed by acyl-CoA oxidase: Ftrac_1371.
- (6Z,9Z,12Z,15Z,18Z)-Tetracosapentaenoyl-CoA => (2E,6Z,9Z,12Z,15Z,18Z)-Tetracosahexaenoyl-CoA. (6Z,9Z,12Z,15Z,18Z)-Tetracosapentaenoyl-CoA + Oxygen <=> (2E,6Z,9Z,12Z,15Z,18Z)-Tetracosahexaenoyl-CoA + Hydrogen peroxide (R07950, EC 1.3.3.6). Catalysed by acyl-CoA oxidase: Ftrac_1371.
- Hexadecanoic acid => Palmitoyl-CoA. ATP + Hexadecanoic acid + CoA <=> AMP + Palmitoyl-CoA + Diphosphate (R01280, EC 6.2.1.3). Catalysed by long-chain-fatty-acid---CoA ligase: Ftrac_0905, Ftrac_2527.
- Hexadecanoyl-[acp] => 3-Oxostearoyl-[acp]. Hexadecanoyl-[acp] + Malonyl-[acyl-carrier protein] <=> 3-Oxostearoyl-[acp] + Acyl-carrier protein + CO2 (R07762, EC 2.3.1.179). Catalysed by 3-oxoacyl-[acyl-carrier-protein] synthase II: Ftrac_1172.
- 3-Oxostearoyl-[acp] => (3R)-3-Hydroxyoctadecanoyl-[acyl-carrier protein]. 3-Oxostearoyl-[acp] + NADPH + H+ <=> (3R)-3-Hydroxyoctadecanoyl-[acyl-carrier protein] + NADP+ (R07763, EC 1.1.1.100). Catalysed by 3-oxoacyl-[acyl-carrier protein] reductase: Ftrac_0336, Ftrac_2149, Ftrac_2831, Ftrac_3320, Ftrac_3635.
- (2E)-Octadecenoyl-[acp] => Octadecanoyl-[acyl-carrier protein]. (2E)-Octadecenoyl-[acp] + NADH + H+ <=> Octadecanoyl-[acyl-carrier protein] + NAD+ (R07765, EC 1.3.1.9). Catalysed by enoyl-[acyl-carrier protein] reductase I: Ftrac_0317.
- Links Stearoyl-CoA and Oleoyl-CoA. Stearoyl-CoA + 2 Ferrocytochrome b5 + Oxygen + 2 H+ <=> Oleoyl-CoA + 2 Ferricytochrome b5 + 2 H2O (R02222, EC 1.14.19.1). Catalysed by stearoyl-CoA desaturase (Delta-9 desaturase): Ftrac_2304.

Modules complete in this genome:
- beta-Oxidation, acyl-CoA synthesis (M00086)
- Fatty acid biosynthesis, initiation (M00082)
- Fatty acid biosynthesis, elongation (M00083)
- beta-Oxidation (M00087)
